One subsystem of Path2Models BMID000000140552, a genome-scale metabolic model of Ureaplasma parvum serovar 3 (strain ATCC 27815 / 27 / NCTC 11736): 50 reactions and 40 genes.
The model assigns no subsystems; reactions are grouped by the KEGG pathway of their KEGG reaction, so a group may be only a fragment of its pathway. Arrows are two-way because the pipeline did not curate directions.

1. ATP:pyruvate 2-O-phosphotransferase, EC 2.7.1.40
   pyruvate + ATP ⇌ H(+) + ADP + phosphoenolpyruvate  (intracellular)
   Genes: pyk [UPA3_0193] or MetaCyc_GHAZ_195_MONOMER

2. GTP:pyruvate 2-O-phosphotransferase, EC 2.7.1.40
   H(+) + pyruvate + GTP ⇌ H(+) + GDP(2-) + phosphoenolpyruvate  (intracellular)
   Genes: pyk [UPA3_0193]

3. ATP:GMP phosphotransferase, EC 2.7.4.8
   H(+) + GMP(3-) + ATP ⇌ GDP(2-) + ADP  (intracellular)
   Genes: gmk [UPA3_0220] or MetaCyc_GHAZ_222_MONOMER

4. ATP:GDP phosphotransferase, EC 2.7.4.6, 2.7.4.8
   H(+) + GTP + ADP ⇌ ATP + GDP(2-)  (intracellular)
   Genes: pyk [UPA3_0193]

5. GTP phosphohydrolase, EC 3.6.1.15, 3.6.1.3, 3.6.1.5, 3.6.5.-, 3.6.5.1, 3.6.5.2, 3.6.5.3, 3.6.5.4, 3.6.5.5, 3.6.5.6, 3.6.5.n1
   H(+) + H2O + GTP ⇌ H(+) + GDP(2-) + phosphate  (intracellular)
   Genes: MetaCyc_GHAZ_226_MONOMER or MetaCyc_GHAZ_483_MONOMER or MetaCyc_GHAZ_636_MONOMER

6. guanosine-3',5'-bis(diphosphate) 3'-diphosphohydrolase, EC 3.1.7.2
   H(+) + guanosine 3',5'-bis(diphosphate) + H2O ⇌ diphosphate(3-) + GDP(2-)  (intracellular)
   Genes: MetaCyc_GHAZ_295_MONOMER

7. IMP:L-aspartate ligase (GDP-forming), EC 6.3.4.4
   H(+) + IMP(2-) + L-aspartate(1-) + GTP ⇌ 2 H(+) + GDP(2-) + N(6)-(1,2-dicarboxylatoethyl)-AMP(4-) + phosphate  (intracellular)

8. N6-(1,2-dicarboxyethyl)AMP AMP-lyase (fumarate-forming), EC 4.3.2.2
   AMP + fumarate(2-) ⇌ N(6)-(1,2-dicarboxylatoethyl)-AMP(4-)  (intracellular)

9. ATP:polynucleotide adenylyltransferase, EC 2.7.7.19, 2.7.7.48, 2.7.7.6
   ATP + A 3'-phosphopolynucleotide ⇌ diphosphate(3-) + A 3'-phosphopolynucleotide  (intracellular)
   Genes: rpoB [UPA3_0194] or rpoC [UPA3_0195] or rpoA [UPA3_0265] or rpoE [UPA3_0637]

10. GTP:RNA guanylyltransferase (DNA-directed), EC 2.7.7.48, 2.7.7.6
   A 3'-phosphopolynucleotide + GTP ⇌ diphosphate(3-) + A 3'-phosphopolynucleotide  (intracellular)
   Genes: rpoB [UPA3_0194] or rpoC [UPA3_0195] or rpoA [UPA3_0265] or rpoE [UPA3_0637]

11. Deoxyadenosine 5'-triphosphate:DNA deoxynucleotidyltransferase (DNA-directed), EC 2.7.7.7
   diphosphate(3-) + DNA ⇌ dATP + DNA  (intracellular)
   Genes: UPA3_RS00105 [UPA3_0019] or UPA3_RS00410 [UPA3_0078] or dnaX [UPA3_0087] or holA [UPA3_0343] or polC [UPA3_0393] or UPA3_RS02175 [UPA3_0432] or UPA3_RS02180 [UPA3_0433]

12. dATP:pyruvate 2-O-phosphotransferase, EC 2.7.1.40
   pyruvate + dATP ⇌ H(+) + dADP + phosphoenolpyruvate  (intracellular)
   Genes: pyk [UPA3_0193]

13. ATP:dAMP phosphotransferase, EC 2.7.4.11, 2.7.4.3
   dADP + ADP ⇌ ATP + dAMP  (intracellular)
   Genes: UPA3_RS01305 [UPA3_0259]

14. ATP:dADP phosphotransferase, EC 2.7.4.6
   ATP + dADP ⇌ dATP + ADP  (intracellular)
   Genes: pyk [UPA3_0193]

15. 2'-Deoxyadenosine 5'-diphosphate:oxidized-thioredoxin 2'-oxidoreductase, EC 1.17.4.1
   thioredoxin + ADP ⇌ thioredoxin disulfide + H2O + dADP  (intracellular)

16. dGTP:pyruvate 2-O-phosphotransferase, EC 2.7.1.40
   pyruvate + dGTP(3-) ⇌ H(+) + dGDP + phosphoenolpyruvate  (intracellular)
   Genes: pyk [UPA3_0193]

17. ATP:dGMP phosphotransferase, EC 2.7.4.12, 2.7.4.8
   dGDP + ADP ⇌ ATP + dGMP(2-)  (intracellular)
   Genes: gmk [UPA3_0220]

18. ATP:deoxyguanosine 5'-phosphotransferase, EC 2.7.1.113, 2.7.1.74
   H(+) + dGMP(2-) + ADP ⇌ ATP + 2'-deoxyguanosine  (intracellular)
   Genes: MetaCyc_GHAZ_86_MONOMER

19. Deoxyguanosine:orthophosphate ribosyltransferase, EC 2.4.2.1, 2.4.2.4
   guanine + 2-deoxy-alpha-D-ribose 1-phosphate(2-) ⇌ 2'-deoxyguanosine + phosphate  (intracellular)
   Genes: deoD [UPA3_0291] or MetaCyc_GHAZ_293_MONOMER

20. ATP:dGDP phosphotransferase, EC 2.7.4.6
   H(+) + ATP + dGDP ⇌ dGTP(3-) + ADP  (intracellular)
   Genes: pyk [UPA3_0193]

21. Deoxyguanosine 5'-triphosphate:DNA deoxynucleotidyltransferase (DNA-directed), EC 2.7.7.7
   diphosphate(3-) + DNA ⇌ dGTP(3-) + DNA  (intracellular)
   Genes: UPA3_RS00105 [UPA3_0019] or UPA3_RS00410 [UPA3_0078] or dnaX [UPA3_0087] or holA [UPA3_0343] or polC [UPA3_0393] or UPA3_RS02175 [UPA3_0432] or UPA3_RS02180 [UPA3_0433]

22. AMP:diphosphate phospho-D-ribosyltransferase, EC 2.4.2.7, 2.4.2.8
   adenine + 5-phosphoribosyl diphosphate ⇌ diphosphate(3-) + AMP  (intracellular)
   Genes: UPA3_RS02530 [UPA3_0506] or MetaCyc_GHAZ_509_MONOMER

23. IMP:diphosphate phospho-D-ribosyltransferase, EC 2.4.2.8
   hypoxanthine + 5-phosphoribosyl diphosphate ⇌ diphosphate(3-) + IMP(2-)  (intracellular)
   Genes: hpt [UPA3_0107] or MetaCyc_GHAZ_107_MONOMER

24. 5'-Inosinate phosphoribohydrolase, EC 3.2.2.12
   hypoxanthine + D-ribose 5-phosphate ⇌ IMP(2-) + H2O  (intracellular)
   Genes: hpt [UPA3_0107]

25. Inosine 5'-monophosphate phosphohydrolase, EC 3.1.3.1, 3.1.3.31, 3.1.3.5
   inosine + phosphate ⇌ IMP(2-) + H2O  (intracellular)
   Genes: MetaCyc_GHAZ_567_MONOMER

26. IMP:NAD+ oxidoreductase, EC 1.1.1.205
   H(+) + NADH(2-) + 5'-xanthylate(2-) ⇌ IMP(2-) + H2O + NAD(+)  (intracellular)

27. XMP:pyrophosphate phosphoribosyltransferase, EC 2.4.2.22, 2.4.2.8
   9H-xanthine + 5-phosphoribosyl diphosphate ⇌ diphosphate(3-) + 5'-xanthylate(2-)  (intracellular)
   Genes: hpt [UPA3_0107]

28. GMP:diphosphate 5-phospho-alpha-D-ribosyltransferase, EC 2.4.2.22, 2.4.2.7, 2.4.2.8
   guanine + 5-phosphoribosyl diphosphate ⇌ diphosphate(3-) + GMP(3-)  (intracellular)
   Genes: hpt [UPA3_0107] or UPA3_RS02530 [UPA3_0506] or MetaCyc_GHAZ_107_MONOMER

29. Guanosine 5'-monophosphate phosphohydrolase, EC 3.1.3.1, 3.1.3.2, 3.1.3.25, 3.1.3.31, 3.1.3.5, 3.1.3.6, 3.6.1.11
   guanosine + phosphate ⇌ GMP(3-) + H2O  (intracellular)
   Genes: MetaCyc_GHAZ_567_MONOMER

30. 1-(5'-Phosphoribosyl)-5-amino-4-imidazolecarboxamide:pyrophosphate phosphoribosyltransferase, EC 2.4.2.7
   5-phosphoribosyl diphosphate + 5-amino-4-imidazolecarboxyamide ⇌ diphosphate(3-) + 5-amino-1-(5-phospho-D-ribosyl)imidazole-4-carboxamide(2-)  (intracellular)
   Genes: UPA3_RS02530 [UPA3_0506]

31. 10-Formyltetrahydrofolate:5'-phosphoribosyl-5-amino-4-imidazolecarboxamide formyltransferase, EC 2.1.2.3
   10-formyltetrahydrofolate(2-) + 5-amino-1-(5-phospho-D-ribosyl)imidazole-4-carboxamide(2-) ⇌ 5-formamido-1-(5-phospho-D-ribosyl)imidazole-4-carboxamide(2-) + (6S)-5,6,7,8-tetrahydrofolate  (intracellular)
   Genes: UPA3_RS01150 [UPA3_0228]

32. 10-Formyltetrahydrofolate:5'-phosphoribosylglycinamide formyltransferase, EC 2.1.2.2
   H(+) + N(2)-formyl-N(1)-(5-phospho-D-ribosyl)glycinamide(2-) + (6S)-5,6,7,8-tetrahydrofolate ⇌ 10-formyltetrahydrofolate(2-) + N(1)-(5-phospho-D-ribosyl)glycinamide(1-)  (intracellular)
   Genes: UPA3_RS01150 [UPA3_0228]

33. Xanthosine 5'-phosphate phosphohydrolase, EC 3.1.3.5
   H2O + 5'-xanthylate(2-) ⇌ xanthosine + phosphate  (intracellular)
   Genes: MetaCyc_GHAZ_567_MONOMER

34. Xanthosine:orthophosphate ribosyltransferase, EC 2.4.2.-, 2.4.2.1
   9H-xanthine + alpha-D-ribose 1-phosphate(2-) ⇌ xanthosine + phosphate  (intracellular)
   Genes: deoD [UPA3_0291] or MetaCyc_GHAZ_293_MONOMER

35. ATP:D-ribose-5-phosphate diphosphotransferase, EC 2.7.6.1
   H(+) + AMP + 5-phosphoribosyl diphosphate ⇌ ATP + D-ribose 5-phosphate  (intracellular)
   Genes: UPA3_RS01005 [UPA3_0199] or MetaCyc_GHAZ_201_MONOMER

36. ATP:AMP phosphotransferase, EC 2.7.4.3
   AMP + ATP ⇌ 2 ADP  (intracellular)
   Genes: UPA3_RS01305 [UPA3_0259] or MetaCyc_GHAZ_261_MONOMER

37. Deoxyinosine:orthophosphate ribosyltransferase, EC 2.4.2.1, 2.4.2.4
   hypoxanthine + 2-deoxy-alpha-D-ribose 1-phosphate(2-) ⇌ phosphate + 2'-deoxyinosine  (intracellular)
   Genes: deoD [UPA3_0291] or MetaCyc_GHAZ_293_MONOMER

38. Deoxyadenosine aminohydrolase, EC 3.5.4.17, 3.5.4.4
   H(+) + H2O + 2'-deoxyadenosine ⇌ NH4(+) + 2'-deoxyinosine  (intracellular)

39. Urea amidohydrolase, EC 3.5.1.5
   2 H(+) + urea + H2O ⇌ CO(2) + 2 NH4(+)  (intracellular)
   Genes: ureC [UPA3_0451] or ureB [UPA3_0452] or UPA3_RS02280 [UPA3_0453] or MetaCyc_GHAZ_449_MONOMER or MetaCyc_GHAZ_454_MONOMER or MetaCyc_GHAZ_455_MONOMER or MetaCyc_GHAZ_456_MONOMER

40. Adenosine aminohydrolase, EC 3.5.4.4
   H(+) + H2O + adenosine ⇌ NH4(+) + inosine  (intracellular)

41. inosine:phosphate alpha-D-ribosyltransferase, EC 2.4.2.1, 2.4.2.15, 2.4.2.44
   hypoxanthine + alpha-D-ribose 1-phosphate(2-) ⇌ inosine + phosphate  (intracellular)
   Genes: deoD [UPA3_0291] or MetaCyc_GHAZ_293_MONOMER

42. Guanine aminohydrolase, EC 3.5.4.3
   H(+) + H2O + guanine ⇌ NH4(+) + 9H-xanthine  (intracellular)

43. Adenosine:phosphate alpha-D-ribosyltransferase, EC 2.4.2.1, 2.4.2.28
   adenosine + phosphate ⇌ adenine + alpha-D-ribose 1-phosphate(2-)  (intracellular)
   Genes: deoD [UPA3_0291] or MetaCyc_GHAZ_293_MONOMER

44. Deoxyadenosine:orthophosphate ribosyltransferase, EC 2.4.2.1, 2.4.2.4
   adenine + 2-deoxy-alpha-D-ribose 1-phosphate(2-) ⇌ 2'-deoxyadenosine + phosphate  (intracellular)
   Genes: deoD [UPA3_0291]

45. Adenosine ribohydrolase, EC 3.2.2.1, 3.2.2.7, 3.2.2.8
   H2O + adenosine ⇌ adenine + beta-D-ribose  (intracellular)
   Genes: deoD [UPA3_0291]

46. guanosine:phosphate alpha-D-ribosyltransferase, EC 2.4.2.1, 2.4.2.15
   guanine + alpha-D-ribose 1-phosphate(2-) ⇌ guanosine + phosphate  (intracellular)
   Genes: deoD [UPA3_0291] or MetaCyc_GHAZ_293_MONOMER

47. ATP:ADP phosphatransferase, EC 2.4.2.12, 2.7.4.6, 3.6.4.10
   ATP + ADP ⇌ ATP + ADP  (intracellular)
   Genes: pyk [UPA3_0193]

48. guanosine 3'-diphosphate 5'-triphosphate 5'-phosphohydrolase, EC 3.6.1.11, 3.6.1.40
   2 H(+) + guanosine 3',5'-bis(diphosphate) + phosphate ⇌ H(+) + guanosine 3'-diphosphate 5'-triphosphate + H2O  (intracellular)

49. ATP:GTP 3'-diphosphotransferase, EC 2.7.6.5
   H(+) + AMP + guanosine 3'-diphosphate 5'-triphosphate ⇌ ATP + GTP  (intracellular)
   Genes: UPA3_RS01475 [UPA3_0293] or MetaCyc_GHAZ_295_MONOMER

50. Adenosine 5'-monophosphate phosphohydrolase, EC 3.1.3.1, 3.1.3.2, 3.1.3.31, 3.1.3.5, 3.1.3.6, 3.6.1.11, 3.6.1.5, 3.6.1.9
   adenosine + phosphate ⇌ AMP + H2O  (intracellular)
   Genes: MetaCyc_GHAZ_567_MONOMER

Subsystem: Purine metabolism